Cacetobut_824Reg_sucr (ErlonMendes/Engenharia-Quimica-MATLAB): Amino acid biosynthesis
Organism: Clostridium acetobutylicum ATCC 824
92 reactions and 95 genes.

1. aspartate kinase, irreversible (ASPKi)
   ATP + L-Aspartate => ADP + 4-Phospho-L-aspartate  (cytosol)
   Genes: CAC0278 or CAC1810

2. aspartate-semialdehyde dehydrogenase, irreversible (ASADi)
   H+ + NADPH + 4-Phospho-L-aspartate => Phosphate + NADP+ + L-Aspartate 4-semialdehyde  (cytosol)
   Genes: CAC0022 or CAC0568

3. homoserine dehydrogenase (NADPH) (HSDy), EC 1.1.1.3
   NADP+ + L-Homoserine <=> H+ + NADPH + L-Aspartate 4-semialdehyde  (cytosol)
   Genes: CAC0998

4. dihydrodipicolinate synthase (DHDPS)
   Pyruvate + L-Aspartate 4-semialdehyde => H+ + 2 H2O + 2,3-Dihydrodipicolinate  (cytosol)
   Genes: CAC2378 or CAC3600

5. dihydrodipicolinate reductase (NADPH) (DHDPRy), EC 1.3.1.26
   H+ + NADPH + 2,3-Dihydrodipicolinate => NADP+ + 2,3,4,5-Tetrahydrodipicolinate  (cytosol)
   Genes: CAC2379

6. dihydroxy-acid dehydratase (2,3-dihydroxy-3-methylbutanoate) (DHAD1), EC 4.2.1.9
   (R)-2,3-Dihydroxy-3-methylbutanoate => H2O + 3-Methyl-2-oxobutanoate  (cytosol)
   Genes: CAC3604 or CAC3170

7. valine transaminase (VALTA), EC 2.6.1.42, 2.6.1.6
   2-Oxoglutarate + L-Valine <=> 3-Methyl-2-oxobutanoate + L-Glutamate  (cytosol)
   Genes: CAC1479 or CAC2226

8. aspartate transaminase (ASPTA), EC 2.6.1.1
   2-Oxoglutarate + L-Aspartate <=> Oxaloacetate + L-Glutamate  (cytosol)
   Genes: CAC1819 or CAC0221 or CAC1715 or CAC1001 or CAC2832

9. L-Cysteate:2-oxoglutarate aminotransferase (LCYSTAT), EC 2.6.1.1
   2-Oxoglutarate + L-Cysteate <=> L-Glutamate + 3-Sulfopyruvate  (cytosol)
   Genes: CAC1819 or CAC0221 or CAC1715 or CAC1001 or CAC2832

10. acetylornithine transaminase (ACOTA), EC 2.6.1.11
   2-Oxoglutarate + N2-Acetyl-L-ornithine <=> L-Glutamate + N-Acetyl-L-glutamate 5-semialdehyde  (cytosol)
   Genes: CAC2388

11. N-acetyl-g-glutamyl-phosphate reductase (AGPR), EC 1.2.1.38
   Phosphate + NADP+ + N-Acetyl-L-glutamate 5-semialdehyde <=> H+ + NADPH + N-Acetyl-L-glutamyl 5-phosphate  (cytosol)
   Genes: CAC2390

12. glutamine synthetase (GLNS), EC 6.3.1.2
   ATP + Ammonium + L-Glutamate => ADP + H+ + Phosphate + L-Glutamine  (cytosol)
   Genes: CAC2658

13. anthranilate synthase (ANS), EC 4.1.3.27
   chorismate + L-Glutamine => H+ + Pyruvate + L-Glutamate + Anthranilate  (cytosol)
   Genes: CAC3163 or CAC3162

14. anthranilate phosphoribosyltransferase (ANPRT), EC 2.4.2.18
   Anthranilate + 5-Phospho-alpha-D-ribose 1-diphosphate => Diphosphate + N-(5-Phospho-D-ribosyl)anthranilate  (cytosol)
   Genes: CAC3161

15. phosphoribosylanthranilate isomerase (PRAI), EC 5.3.1.24
   N-(5-Phospho-D-ribosyl)anthranilate <=> 1-(2-Carboxyphenylamino)-1-deoxy-D-ribulose 5-phosphate  (cytosol)
   Genes: CAC3159

16. indole-3-glycerol-phosphate synthase (IGPS), EC 4.1.1.48
   H+ + 1-(2-Carboxyphenylamino)-1-deoxy-D-ribulose 5-phosphate => H2O + CO2 + C'-(3-Indolyl)-glycerol 3-phosphate  (cytosol)
   Genes: CAC3160

17. tryptophan synthase (indoleglycerol phosphate) (TRPS1), EC 4.2.1.20
   L-Serine + C'-(3-Indolyl)-glycerol 3-phosphate => H2O + Glyceraldehyde 3-phosphate + L-Tryptophan  (cytosol)
   Genes: CAC3158 and CAC3157

18. tryptophan synthase (indoleglycerol phosphate) (TRPS3), EC 4.1.2.8, 4.2.1.20
   C'-(3-Indolyl)-glycerol 3-phosphate => Glyceraldehyde 3-phosphate + Indole  (cytosol)
   Genes: CAC3158 and CAC3157

19. tryptophan synthase (indole) (TRPS2), EC 4.2.1.122, 4.2.1.20
   L-Serine + Indole => H2O + L-Tryptophan  (cytosol)
   Genes: CAC3158 and CAC3157

20. glutamate 5-kinase (GLU5K), EC 2.7.2.11
   ATP + L-Glutamate => ADP + L-Glutamate 5-phosphate  (cytosol)
   Genes: CAC3253

21. glutamate-5-semialdehyde dehydrogenase (G5SD), EC 1.2.1.41
   H+ + NADPH + L-Glutamate 5-phosphate => Phosphate + NADP+ + L-Glutamate 5-semialdehyde  (cytosol)
   Genes: CAC3254

22. glutamate dehydrogenase (NADP) (GLUDy), EC 1.4.1.13, 1.4.1.3, 1.4.1.4
   H2O + NADP+ + L-Glutamate <=> H+ + NADPH + 2-Oxoglutarate + Ammonium  (cytosol)
   Genes: CAC0737

23. L-erythro-4-Hydroxyglutamate:2-oxoglutarate aminotransferase (EHGLAT), EC 2.6.1.23
   2-Oxoglutarate + L-erythro-4-Hydroxyglutamate => 4-Hydroxy-2-oxoglutarate + L-Glutamate  (cytosol)
   Genes: CAC1819 or CAC0221 or CAC1715 or CAC1001 or CAC2832

24. ornithine transacetylase (ORNTAC), EC 2.3.1.35
   L-Glutamate + N2-Acetyl-L-ornithine <=> Ornithine + N-Acetyl-L-glutamate  (cytosol)
   Genes: CAC2391 or CAC3020

25. acetylglutamate kinase (ACGK), EC 2.7.2.8
   ATP + N-Acetyl-L-glutamate => ADP + N-Acetyl-L-glutamyl 5-phosphate  (cytosol)
   Genes: CAC2389

26. ornithine carbamoyltransferase (OCBT), EC 2.1.3.3
   Ornithine + Carbamoyl phosphate <=> H+ + Phosphate + L-Citrulline  (cytosol)
   Genes: CAC0316

27. argininosuccinate synthase, reversible (ARGSSr)
   ATP + L-Aspartate + L-Citrulline <=> H+ + Diphosphate + AMP + N(omega)-(L-Arginino)succinate  (cytosol)
   Genes: CAC0973

28. argininosuccinate lyase (ARGSL), EC 4.3.2.1
   N(omega)-(L-Arginino)succinate <=> Fumarate + L-Arginine  (cytosol)
   Genes: CAC0974

29. ornithine cyclodeaminase (ORNCD), EC 4.3.1.12
   Ornithine => Ammonium + L-Proline  (cytosol)

30. proline oxidase (L-proline, NAD) (PRO1x), EC 1.5.1.2, 1.5.99.8
   NAD+ + L-Proline => 2 H+ + NADH + 1-Pyrroline-5-carboxylate  (cytosol)
   Genes: CAC3252

31. pyrroline-5-carboxylate reductase (P5CR), EC 1.5.1.2
   2 H+ + NADPH + 1-Pyrroline-5-carboxylate => NADP+ + L-Proline  (cytosol)
   Genes: CAC3252

32. pyrroline-5-carboxylate reductase (P5CRx), EC 1.5.1.2, 1.5.99.8
   2 H+ + NADH + 1-Pyrroline-5-carboxylate => NAD+ + L-Proline  (cytosol)
   Genes: CAC3252

33. N-acetylglutamate synthase (ACGS), EC 2.3.1.1
   Acetyl-CoA + L-Glutamate => H+ + CoA + N-Acetyl-L-glutamate  (cytosol)
   Genes: CAC2391 or CAC3020

34. leucine transaminase (LEUTA), EC 2.6.1.42, 2.6.1.6, 2.6.1.67
   L-Glutamate + 4-Methyl-2-oxopentanoate <=> 2-Oxoglutarate + L-Leucine  (cytosol)
   Genes: CAC1479 or CAC2226

35. glutamate synthase (NADPH) (GLUSy), EC 1.4.1.13
   H+ + NADPH + 2-Oxoglutarate + L-Glutamine => NADP+ + 2 L-Glutamate  (cytosol)
   Genes: CAC0764 and CAC1674 and CAC1673

36. isoleucine transaminase (ILETA), EC 2.6.1.42
   2-Oxoglutarate + L-Isoleucine <=> L-Glutamate + (S)-3-Methyl-2-oxopentanoate  (cytosol)
   Genes: CAC1479 or CAC2226

37. histidinol-phosphate transaminase (HSTPT), EC 2.6.1.9
   L-Glutamate + 3-(Imidazol-4-yl)-2-oxopropyl phosphate => 2-Oxoglutarate + L-Histidinol phosphate  (cytosol)
   Genes: CAC3031

38. phenylalanine transaminase (PHETA1), EC 2.6.1.1, 2.6.1.5, 2.6.1.57
   2-Oxoglutarate + Phenyl acetate <=> L-Glutamate + Phenylpyruvate  (cytosol)
   Genes: CAC0375 or CAC2380

39. L-Cysteine:2-oxoglutarate aminotransferase (a_15)
   2-Oxoglutarate + L-Cysteine <=> Mercaptopyruvate + L-Glutamate  (cytosol)
   Genes: CAC1819 or CAC0221 or CAC1715 or CAC1001 or CAC2832

40. tyrosine-a-ketoglutarate aminotransferase (TYRTA), EC 2.6.1.1, 2.6.1.5, 2.6.1.57
   2-Oxoglutarate + L-Tyrosine <=> L-Glutamate + 3-(4-Hydroxyphenyl)pyruvate  (cytosol)
   Genes: CAC1819 or CAC0221 or CAC1715 or CAC1001 or CAC2832

41. succinyldiaminopimelate transaminase (SDPTA), EC 2.6.1.17
   2-Oxoglutarate + N-Succinyl-LL-2,6-diaminoheptanedioate <=> L-Glutamate + N-Succinyl-2-L-amino-6-oxoheptanedioate  (cytosol)
   Genes: CAC2380

42. homocitrate synthase (HCITS)
   H2O + Acetyl-CoA + 2-Oxoglutarate => H+ + CoA + Homocitrate  (cytosol)
   Genes: CAC0260

43. histidinol-phosphatase (HISTP), EC 3.1.3.15
   H2O + L-Histidinol phosphate => Phosphate + L-Histidinol  (cytosol)
   Genes: CAC3053 or CAC2727

44. histidinol dehydrogenase (HISTD), EC 1.1.1.23
   H2O + 2 NAD+ + L-Histidinol => 3 H+ + 2 NADH + L-Histidine  (cytosol)
   Genes: CAC0937

45. acetolactate synthase (Also catalyzes ACHBS) (ACLS), EC 2.2.1.6
   H+ + 2 Pyruvate => CO2 + L-Alanine  (cytosol)
   Genes: (CAC3176 and CAC3169) or CAC3652

46. ketol-acid reductoisomerase (2,3-dihydroxy-3-methylbutanoate) (KARA1), EC 1.1.1.383, 1.1.1.86
   NADP+ + (R)-2,3-Dihydroxy-3-methylbutanoate <=> H+ + NADPH + L-Alanine  (cytosol)
   Genes: CAC0091

47. 2-aceto-2-hydroxybutanoate synthase (ACHBS), EC 2.2.1.6
   H+ + Pyruvate + 2-Oxobutanoate => CO2 + (S)-2-Aceto-2-hydroxybutanoate  (cytosol)
   Genes: (CAC3176 and CAC3169) or CAC3652

48. ketol-acid reductoisomerase (2-Acetolactate) (KARA2), EC 1.1.1.86
   H+ + NADPH + (S)-2-Aceto-2-hydroxybutanoate <=> NADP+ + (R)-2,3-Dihydroxy-3-methylpentanoate  (cytosol)
   Genes: CAC0091

49. Dihydroxy-acid dehydratase (2,3-dihydroxy-3-methylpentanoate) (DHAD2), EC 4.2.1.9
   (R)-2,3-Dihydroxy-3-methylpentanoate => H2O + (S)-3-Methyl-2-oxopentanoate  (cytosol)
   Genes: CAC3604 or CAC3170

50. asparagine synthase (glutamine-hydrolysing) (ASNS1), EC 6.3.5.4
   ATP + H2O + L-Aspartate + L-Glutamine => H+ + Diphosphate + L-Asparagine + AMP + L-Glutamate  (cytosol)
   Genes: CAC2243 or CAC2249

51. D-erythro-imidazole glycerol phosphate synthase (IG3PS), EC 2.4.2.-, 4.1.3.-, 4.3.2.
   L-Glutamine + 5-[(5-phospho-1-deoxyribulos-1-ylamino)methylideneamino]-1-(5-phosphoribosyl)imidazole-4-carboxamide => H+ + L-Glutamate + D-erythro-1-(Imidazol-4-yl)glycerol 3-phosphate + 5-Amino-1-(5-Phospho-D-ribosyl)imidazole-4-carboxamide  (cytosol)
   Genes: CAC0939 and CAC0941

52. imidazoleglycerol-phosphate dehydratase (IGPDH), EC 4.2.1.19
   D-erythro-1-(Imidazol-4-yl)glycerol 3-phosphate => H2O + 3-(Imidazol-4-yl)-2-oxopropyl phosphate  (cytosol)
   Genes: CAC0938

53. homoserine kinase (HSK), EC 2.7.1.39
   ATP + L-Homoserine => ADP + H+ + O-Phospho-L-homoserine  (cytosol)
   Genes: CAC1235

54. threonine synthase (THRS), EC 4.2.3.1
   H2O + O-Phospho-L-homoserine => Phosphate + L-Threonine  (cytosol)
   Genes: CAC0999

55. homoserine O-succinyltransferase (HSST), EC 2.3.1.46
   L-Homoserine + Succinyl-CoA => CoA + O-Succinyl-L-homoserine  (cytosol)
   Genes: CAC1825

56. Cystathionine gamma-synthase (CYSTSg1)
   O-Succinyl-L-homoserine + L-Cysteine => H+ + L-Cystathionine + Succinate  (cytosol)
   Genes: CAC0390

57. cystathionine b-lyase (CYSTL), EC 4.4.1.8
   H2O + L-Cystathionine => Pyruvate + Ammonium + L-Homocysteine  (cytosol)
   Genes: CAC0930 or CAC0391

58. methionine synthase (METS), EC 2.1.1.13
   L-Homocysteine + 5-Methyltetrahydrofolate => H+ + 5,6,7,8-Tetrahydrofolate + 5,10-Methenyltetrahydrofolate  (cytosol)
   Genes: CAC0578

59. formate-tetrahydrofolate ligase (FTHFL)
   ATP + 5,6,7,8-Tetrahydrofolate + Formate <=> ADP + Phosphate + 10-Formyltetrahydrofolate  (cytosol)
   Genes: CAC3201

60. glycine hydroxymethyltransferase, reversible (GHMT2r), EC 2.1.2.1
   L-Serine + 5,6,7,8-Tetrahydrofolate <=> H2O + Glycine + 5,10-Methylenetetrahydrofolate  (cytosol)
   Genes: CAC2264

61. 5,10-methylenetetrahydrofolate reductase (NADH) (MTHFR2), EC 1.5.1.20
   2 H+ + NADH + 5,10-Methylenetetrahydrofolate => NAD+ + 5-Methyltetrahydrofolate  (cytosol)
   Genes: CAC0291

62. adenosylhomocysteinase (AHC)
   H2O + S-Adenosyl-L-homocysteine <=> L-Homocysteine + Adenosine  (cytosol)

63. Cystathionine gamma-synthase (CYSTSg2)
   H2O + O-Succinyl-L-homoserine => H+ + Ammonium + 2-Oxobutanoate + Succinate  (cytosol)
   Genes: CAC0390

64. Cystathionine gamma-synthase (CYSTSg3)
   O-Succinyl-L-homoserine + Hydrogen sulfide => H+ + L-Homocysteine + Succinate  (cytosol)
   Genes: CAC0390

65. 3-isopropylmalate dehydrogenase (IPMD), EC 1.1.1.85
   NAD+ + 3-Carboxy-2-hydroxy-4-methylpentanoate => H+ + NADH + 3-Carboxy-4-methyl-2-oxopentanoate  (cytosol)
   Genes: CAC3171

66. spontaneous reaction (a_14)
   H+ + 3-Carboxy-4-methyl-2-oxopentanoate => CO2 + 4-Methyl-2-oxopentanoate  (cytosol)

67. 3-isopropylmalate dehydratase (IPPMIa), EC 4.2.1.33
   3-Carboxy-2-hydroxy-4-methylpentanoate <=> H2O + 2-Isopropylmaleate  (cytosol)
   Genes: CAC3172 and CAC3173

68. 2-isopropylmalate hydratase (IPPMIb), EC 4.2.1.33
   H2O + 2-Isopropylmaleate <=> 3-Carboxy-3-hydroxy-4-methylpentanoate  (cytosol)
   Genes: CAC3172 and CAC3173

69. serine O-acetyltransferase (SERAT), EC 2.3.1.30
   Acetyl-CoA + L-Serine <=> CoA + O-Acetyl-L-serine  (cytosol)
   Genes: CAC0687

70. Cystathionine gamma-synthase (CYSTSg4)
   O-Acetyl-L-serine + Thiosulfate => Acetate + S-Sulfo-L-cysteine  (cytosol)
   Genes: CAC0390

71. O-acetylserine sulfhydrylase (CYSS), EC 2.5.1.47, 2.5.1.65
   O-Acetyl-L-serine + Hydrogen sulfide => Acetate + L-Cysteine  (cytosol)
   Genes: CAC0931 or CAC2235 or CAC0102 or CAC2783

72. phosphoglycerate dehydrogenase (PGCD), EC 1.1.1.95
   3-Phospho-D-glycerate + NAD+ => H+ + NADH + 3-Phosphohydroxypyruvate  (cytosol)
   Genes: CAC0015 or CAC0089 or CAC0365

73. ATP phosphoribosyltransferase (ATPPRT), EC 2.4.2.17
   ATP + 5-Phospho-alpha-D-ribose 1-diphosphate => Diphosphate + 1-(5-Phosphoribosyl)-ATP  (cytosol)
   Genes: CAC0936

74. phosphoribosyl-ATP pyrophosphatase (PRATPP), EC 3.6.1.31
   H2O + 1-(5-Phosphoribosyl)-ATP => H+ + Diphosphate + 1-(5-Phosphoribosyl)-AMP  (cytosol)
   Genes: CAC0943

75. phosphoribosyl-AMP cyclohydrolase (PRAMPC), EC 3.5.4.19
   H2O + 1-(5-Phosphoribosyl)-AMP => 1-(5-Phosphoribosyl)-5-[(5-phosphoribosylamino)methylideneamino]imidazole-4-carboxamide  (cytosol)
   Genes: CAC0942

76. 1-(5-phosphoribosyl)-5-[(5-phosphoribosylamino)methylideneamino)imidazole-4-carboxamide isomerase (irreversible) (PRMICIi)
   1-(5-Phosphoribosyl)-5-[(5-phosphoribosylamino)methylideneamino]imidazole-4-carboxamide => 5-[(5-phospho-1-deoxyribulos-1-ylamino)methylideneamino]-1-(5-phosphoribosyl)imidazole-4-carboxamide  (cytosol)
   Genes: CAC0940

77. Cystathionine gamma-synthase (CYSTSg5)
   O-Acetyl-L-homoserine + L-Selenocysteine => H+ + Acetate + Selenocystathionine  (cytosol)
   Genes: CAC0390

78. L-Arogenate hydro-lyase (ARGNHL)
   L-Arogenate => H2O + CO2 + Phenyl acetate  (cytosol)
   Genes: CAC0217

79. KDPH synthase (DAHPS)
   H2O + Phosphoenolpyruvate + D-Erythrose 4-phosphate => Phosphate + 2-Dehydro-3-deoxy-D-arabino-heptonate 7-phosphate  (cytosol)
   Genes: CAC0892

80. 3-dehydroquinate synthase (DHQS), EC 4.2.3.4
   2-Dehydro-3-deoxy-D-arabino-heptonate 7-phosphate => Phosphate + 3-Dehydroquinate  (cytosol)
   Genes: CAC0894

81. 3-dehydroquinate dehydratase (DHQD)
   3-Dehydroquinate <=> H2O + 3-Dehydroshikimate  (cytosol)
   Genes: CAC0899

82. shikimate dehydrogenase (SHK3D)
   H+ + NADPH + 3-Dehydroshikimate <=> NADP+ + Shikimate  (cytosol)
   Genes: CAC0897

83. shikimate kinase (SHKK), EC 2.7.1.71
   ATP + Shikimate => ADP + H+ + Shikimate 5-phosphate  (cytosol)
   Genes: CAC0898

84. 3-phosphoshikimate 1-carboxyvinyltransferase (PSCVT), EC 2.5.1.19
   Phosphoenolpyruvate + Shikimate 5-phosphate <=> Phosphate + 5-O-(1-Carboxyvinyl)-3-phosphoshikimate  (cytosol)
   Genes: CAC0895

85. chorismate synthase (CHORS), EC 4.2.3.5
   5-O-(1-Carboxyvinyl)-3-phosphoshikimate => Phosphate + chorismate  (cytosol)
   Genes: CAC0896

86. chorismate mutase (CHORM), EC 5.4.99.5
   chorismate => Prephenate  (cytosol)
   Genes: CAC1234

87. prephenate dehydrogenase (PPND), EC 1.3.1.12
   NAD+ + Prephenate => NADH + CO2 + 3-(4-Hydroxyphenyl)pyruvate  (cytosol)
   Genes: CAC0893

88. prephenate dehydratase (PPNDH), EC 4.2.1.51, 4.2.1.91
   H+ + Prephenate => H2O + CO2 + Phenylpyruvate  (cytosol)
   Genes: CAC0217

89. succinyl-diaminopimelate desuccinylase (SDPDS), EC 3.5.1.18
   H2O + N-Succinyl-LL-2,6-diaminoheptanedioate => LL-2,6-Diaminoheptanedioate + Succinate  (cytosol)
   Genes: CAC2723

90. diaminopimelate epimerase (DAPE), EC 5.1.1.7
   LL-2,6-Diaminoheptanedioate <=> meso-2,6-Diaminoheptanedioate  (cytosol)
   Genes: CAC2624

91. diaminopimelate decarboxylase (DAPDC), EC 4.1.1.20
   H+ + meso-2,6-Diaminoheptanedioate => CO2 + L-Lysine  (cytosol)
   Genes: CAC0608

92. S-ribosylhomocysteine cleavage enzyme (RHCCE), EC 4.4.1.21
   S-Ribosyl-L-homocysteine => L-Homocysteine + 4,5-dihydroxy-2,3-pentanedione  (cytosol)
   Genes: CAC2942

Genes: CAC0278, CAC1810, CAC0930, CAC0391, CAC0998, CAC3604, CAC3170, CAC1819, CAC0221, CAC1715, CAC1001, CAC2832, CAC2388, CAC0898, CAC0896, CAC0893, CAC3160, CAC0894, CAC3158, CAC3157, CAC3163, CAC3162, CAC3161, CAC0899, CAC3159, CAC0895, CAC1235, CAC0999, CAC2243, CAC2249, CAC2624, CAC2378, CAC3600, CAC2379, CAC0608, CAC3201, CAC1825, CAC0022, CAC0568, CAC0291, CAC0578, CAC2658, CAC3253, CAC0974, CAC0973, CAC0316, CAC3252, CAC0764, CAC1674, CAC1673, CAC3254, CAC0737, CAC2390, CAC2391, CAC3020, CAC0091, CAC3171, CAC1479, CAC2226, CAC3172, CAC3173, CAC0687, CAC2264, CAC0015, CAC0089, CAC0365, CAC0937, CAC0943, CAC0942, CAC0936, CAC3031, CAC0938, CAC0940, CAC3053, CAC2727, CAC0390, CAC0375, CAC2380, CAC0897, CAC0217, CAC1234, CAC0892, CAC2389, CAC0260, CAC0939, CAC0941, CAC3176, CAC3169, CAC3652, CAC0931, CAC2235, CAC0102, CAC2783, CAC2723, CAC2942